# O-Antigen repeat unit biosynthesis - Microbacterium sp. CGR1
KEGG pathway mim00542
Organism: Microbacterium sp. CGR1 (Prokaryotes > Bacteria > Actinomycetota > Microbacterium)
Genes are placed on KEGG's reference pathway by orthology. The organism may not use every step.
Class: Metabolism > Glycan biosynthesis and metabolism

O-antigen is a repetitive glycan polymer synthesized as the most variable part in the lipopolysaccharide (LPS) biosynthesis (map00541). Structural diversity of O-antigen repeat units results from genetic diversity as summarized here for completely sequenced Escherichia coli genomes, many of which are for pathogenic strains.

Genes:
AKG07_02165: UDP-N-acetylmuramyl pentapeptide phosphotransferase [K02851; EC 2.7.8.33, 2.7.8.35]
